AGORA2 Parascardovia denticolens IPLA 20019: Vitamin B6 metabolism
Organism: Parascardovia denticolens IPLA 20019
5 reactions and 2 genes.
Reactions are grouped by the subsystem they have in other AGORA2 strains.

reaction | equation | compartment | EC | gene rule | PMID
E4PD: Erythrose 4-phosphate dehydrogenase | D-Erythrose 4-phosphate + H2O + NAD+ <=> 4-Phospho-D-erythronate + 2 H+ + NADH | cytoplasm | 1.2.1.72 | A200_RS03840 | -
PLPS: Pyridoxine biosynthesis glutamine amidotransferase | Glyceraldehyde 3-phosphate + L-glutamine + D-ribulose 5-phosphate(2-) => L-glutamate + 3 H2O + H+ + phosphate + Pyridoxal 5-phosphate | cytoplasm | 2.4.2.- | - | -
PYDAMK: Pyridoxamine Kinase | ATP + Pyridoxamine => ADP + H+ + Pyridoxamine 5-phosphate | cytoplasm | 2.7.1.35 | A200_RS08170 | -
PYDXK: Pyridoxal Kinase | ATP + Pyridoxal => ADP + H+ + Pyridoxal 5-phosphate | cytoplasm | 2.7.1.35 | A200_RS08170 | -
PYDXNK: Pyridoxine Kinase | ATP + Pyridoxine => ADP + H+ + Pyridoxine 5-phosphate | cytoplasm | 2.7.1.35 | A200_RS08170 | -

Genes: A200_RS03840, A200_RS08170